Alanine, aspartate and glutamate metabolism in Staphylococcus haemolyticus
Subsystem of 1283.980 (emmamglass/Bacterial_Pathogens_GENRE_Database), a genome-scale metabolic model of Staphylococcus haemolyticus. It holds 20 reactions and 22 genes.
The model file names no subsystems; reactions are grouped by the subsystem or pathway that their identifiers have in BiGG, VMH, KEGG or MetaCyc, so a group may be only a fragment of its pathway.
The model names genes by KEGG entries, such as let:O77CONTIG1_03057. These are probably homologs, not this organism's own genes.

1. (S)-1-Pyrroline-5-Carboxylate:Nadp+ Oxidoreductase, EC 1.5.1.12
   1-Pyrroline-5-carboxylate + 2 H2O + NADP <-> NADPH + L-Glutamate + H+  (cytosol)
   Genes: let:O77CONTIG1_03057 or sha:SH0500

2. 1-Pyrroline-5-Carboxylate Dehydrogenase, EC 1.5.1.12
   2 H2O + NAD + 1-Pyrroline-5-carboxylate <-> NADH + L-Glutamate + H+  (cytosol)
   Genes: let:O77CONTIG1_03057 or sha:SH0500

3. GOGAT, EC 1.4.1.13
   NADP + 2 L-Glutamate <-> NADPH + 2-Oxoglutarate + L-Glutamine + H+  (cytosol)
   Genes: shh:ShL2_02324 or shh:ShL2_02325

4. Glutamate Dehydrogenase 2, EC 1.4.1.3, 1.4.1.4
   H2O + NADP + L-Glutamate <-> NADPH + NH3 + 2-Oxoglutarate + H+  (cytosol)
   Genes: shh:ShL2_02324 or shh:ShL2_02325

5. 2-oxoglutarate-glutamate aminotransferase, EC 2.6.1.1
   2-Oxoglutarate + L-Aspartate <-> L-Glutamate + Oxaloacetate  (cytosol)
   Genes: got:AXE85_04365

6. Glucosamine--Fructose-6-Phosphate Aminotransferase (Isomerizing), EC 2.6.1.16
   L-Glutamine + D-fructose-6-phosphate <-> D-Glucosamine phosphate + L-Glutamate  (cytosol)
   Genes: sha:SH0880 or red:roselon_00100

7. Glutamate-Ammonia Ligase, EC 6.3.1.2
   ATP + NH3 + L-Glutamate -> ADP + Phosphate + L-Glutamine + H+  (cytosol)
   Genes: sha:SH1600

8. GLUN, EC 3.5.1.2, 3.5.1.38, 6.3.5.4
   H2O + L-Glutamine -> NH3 + L-Glutamate  (cytosol)
   Genes: sha:SH1712 or haxi:HAALTHF_04080n or sha:SH1711

9. L-Glutamate:NAD+ oxidoreductase (deaminating), EC 1.4.1.2, 1.4.1.3, 1.4.1.4
   H2O + NAD + L-Glutamate <-> NADH + NH3 + 2-Oxoglutarate + H+  (cytosol)
   Genes: sha:SH1992

10. 2-Oxoglutaramate amidohydrolase, EC 3.5.1.-, 3.5.1.111, 3.5.1.3
   2-Oxoglutaramate + H2O <-> NH3 + 2-Oxoglutarate  (cytosol)
   Genes: sha:SH0997

11. Gaba Transaminase, EC 2.6.1.19
   2-Oxoglutarate + GABA <-> 4-Oxobutanoate + L-Glutamate  (cytosol)
   Genes: shh:ShL2_00362

12. Succinate-Semialdehyde Dehydrogenase (Nad(P)+), EC 1.2.1.16, 1.2.1.79
   H2O + NADP + 4-Oxobutanoate <-> NADPH + Succinate + 2 H+  (cytosol)
   Genes: sha:SH0214

13. Succinate-semialdehyde dehydrogenase, EC 1.2.1.16, 1.2.1.24
   H2O + NAD + 4-Oxobutanoate <-> NADH + Succinate + 2 H+  (cytosol)
   Genes: sha:SH0214

14. L-aspartate:L-glutamine amido-ligase (AMP-forming), EC 6.3.5.4
   H2O + ATP + L-Aspartate + L-Glutamine -> PPi + AMP + L-Glutamate + 2 H+ + L-Asparagine  (cytosol)

15. ASNN, EC 3.5.1.1, 3.5.1.38
   L-Asparagine + H2O -> NH3 + L-Aspartate  (cytosol)
   Genes: sha:SH1433 or lec:LGMK_02530 or slau:SLA_1544

16. ARGSS, EC 6.3.4.5
   Citrulline + ATP + L-Aspartate -> L-Argininosuccinate + PPi + AMP + 2 H+  (cytosol)
   Genes: shh:ShL2_01851

17. 2-(Nomega-L-arginino)succinate arginine-lyase (fumarate-forming), EC 4.3.2.1
   L-Argininosuccinate <-> L-Arginine + Fumarate  (cytosol)
   Genes: sha:SH1990

18. 2-Oxosuccinamate amidohydrolase, EC 3.5.1.-, 3.5.1.3
   2-Oxosuccinamate + H2O <-> NH3 + Oxaloacetate  (cytosol)
   Genes: sha:SH0997

19. Alanine--Glyoxylate Aminotransferase, EC 2.6.1.44
   L-Alanine + Glyoxalate <-> Pyruvate + Glycine  (cytosol)
   Genes: mko:MKLM6_1746

20. L-Alanine:NAD+ oxidoreductase (deaminating), EC 1.4.1.1
   H2O + NAD + L-Alanine <-> NADH + NH3 + Pyruvate + H+  (cytosol)
   Genes: sha:SH1216

Genes: let:O77CONTIG1_03057, sha:SH0500, sha:SH1712, haxi:HAALTHF_04080n, sha:SH1711, shh:ShL2_02324, shh:ShL2_02325, sha:SH1433, lec:LGMK_02530, slau:SLA_1544, sha:SH0880, red:roselon_00100, shh:ShL2_01851, sha:SH1990, sha:SH1600, got:AXE85_04365, sha:SH0997, mko:MKLM6_1746, sha:SH1992, shh:ShL2_00362, sha:SH0214, sha:SH1216